Path2Models BMID000000140585: Polycyclic aromatic hydrocarbon degradation
Organism: Francisella tularensis subsp. tularensis (strain WY96-3418)
6 reactions and 3 genes.
The model assigns no subsystems; reactions are grouped by the KEGG pathway of their KEGG reaction, so a group may be only a fragment of its pathway. Arrows are two-way because the pipeline did not curate directions.

1. phenanthrene 9,10-monooxygenase, EC 1.14.13.-
   H2O + 9,10-epoxy-9,10-dihydrophenanthrene + NAD(+) <-> H(+) + NADH(2-) + phenanthrene + dioxygen  (intracellular)
   Genes: FTW_0729

2. R05655, EC 1.14.13.-
   H2O + 1-phenanthrol + NAD(+) <-> H(+) + NADH(2-) + phenanthrene + dioxygen  (intracellular)
   Genes: FTW_0729

3. phenanthrene 1,2-monooxygenase, EC 1.14.13.-
   H2O + 1,2-epoxy-1,2-dihydrophenanthrene + NAD(+) <-> H(+) + NADH(2-) + phenanthrene + dioxygen  (intracellular)
   Genes: FTW_0729

4. R05657, EC 2.1.1.-
   1-phenanthrol + CH3-R <-> L-argininium(1+) + 1-methoxyphenanthrene  (intracellular)
   Genes: FTW_0021 or FTW_1109

5. R09180, EC 2.1.1.-
   CH3-R + 1-Hydroxy-6-methoxypyrene <-> 1,6-Dimethoxypyrene + L-argininium(1+)  (intracellular)
   Genes: FTW_0021 or FTW_1109

6. R09177, EC 2.1.1.-
   H(+) + S-adenosyl-L-homocysteine + 1-Methoxypyrene <-> S-adenosyl-L-methionine + 1-Hydroxypyrene  (intracellular)
   Genes: FTW_0021 or FTW_1109